Phenylobacterium-zucineum (paromita98/RECONSTRUCTION-OF-GENOME-SCALE-METABOLIC-MODEL): lipid IVA biosynthesis (H. pylori)
Organism: Phenylobacterium zucineum
6 reactions and 4 genes.

1. (R)-3-Hydroxytetradecanoly-[acyl-carrier-protein]:UDP-N-acetyl-glucosamine 3-O-(3-hydroxytetradecanoyl)transferase, EC 2.3.1.129
   UDP-N-acetylglucosamine + HMA -> UDP-3-O-(beta-hydroxymyristoyl)-N-acetylglucosamine + ACP  (cytosol)
   Genes: NC_011144_1_1979471_1978773

2. UDP-3-O-[(3R)-3-hydroxymyristoyl]-N-acetylglucosamine amidohydrolase, EC 3.5.1.108
   H2O + UDP-3-O-(beta-hydroxymyristoyl)-N-acetylglucosamine <-> Acetate + UDP-3-O-(beta-hydroxymyristoyl)-D-glucosamine  (cytosol)
   Genes: NC_011144_1_2622066_2621197

3. (3R)-3-hydroxymyristoyl-[acyl-carrier protein]:UDP-3-O-[(3R)-3-hydroxymyristoyl]-alpha-D-glucosamine N-acetyltransferase, EC 2.3.1.191
   UDP-3-O-(beta-hydroxymyristoyl)-D-glucosamine + HMA -> H+ + UDP-2,3-bis(3-hydroxytetradecanoyl)glucosamine + ACP  (cytosol)
   Genes: NC_011144_1_1980976_1979981

4. UDP-2,3-bis[(3R)-3-hydroxymyristoyl]-alpha-D-glucosamine 2,3-bis[(3R)-3-hydroxymyristoyl]-beta-D-glucosaminyl 1-phosphate phosphohydrolase, EC 3.6.1.54
   H2O + UDP-2,3-bis(3-hydroxytetradecanoyl)glucosamine -> 2 H+ + UMP + Lipid X  (cytosol)
   Genes: NC_011144_1_1978683_1977847

5. UDP-2,3-bis(3-hydroxytetradecanoyl)glucosamine:2,3-bis-(3-hydroxytetradecanoyl)-alpha-D-glucosaminyl-1-phosphate 2,3-bis(3-hydroxytetradecanoyl)-glucosaminyltransferase, EC 2.4.1.182
   UDP-2,3-bis(3-hydroxytetradecanoyl)glucosamine + Lipid X <-> UDP + Lipid A disaccharide  (cytosol)

6. ATP:2,3,2',3'-tetrakis(3-hydroxytetradecanoyl)-D-glucosaminyl-beta-D-1,6-glucosaminyl-alpha-phosphate 4-O'-phosphotransferase, EC 2.7.1.130
   ATP + Lipid A disaccharide -> H+ + ADP + Lipid IV(A)  (cytosol)